Starch and sucrose metabolism in Rickettsia australis (strain Cutlack)
Subsystem of Path2Models BMID000000141322, a genome-scale metabolic model of Rickettsia australis (strain Cutlack). It holds 4 reactions and 2 genes.
The model assigns no subsystems; reactions are grouped by the KEGG pathway of their KEGG reaction, so a group may be only a fragment of its pathway. Arrows are two-way because the pipeline did not curate directions.

1. cellobiose glucohydrolase (MNXR14507_i), EC 3.2.1.21
   H2O + cellobiose ⇌ 2 beta-D-glucose  (intracellular)
   Genes: MC5_02315
   KEGG R00026

2. 1,4-beta-D-Glucan glucohydrolase (MNXR35780_i), EC 3.2.1.21
   H2O + Cellulose ⇌ beta-D-glucose + Cellulose  (intracellular)
   Genes: MC5_02315
   KEGG R02887, R06077

3. D-Glucoside glucohydrolase (MNXR59493_i), EC 3.2.1.21
   H2O + D-glucoside ⇌ a primary alcohol + alpha-D-glucose  (intracellular)
   Genes: MC5_02315
   KEGG R03527

4. UDP-glucose:NAD+ 6-oxidoreductase (MNXR24865_i), EC 1.1.1.22
   H2O + UDP-D-glucose(2-) + 2 NAD(+) ⇌ 3 H(+) + 2 NADH(2-) + UDP-alpha-D-glucuronate(3-)  (intracellular)
   Genes: MC5_01785
   KEGG R00286